Fatty Acid Degradation in Streptomyces albidoflavus
Subsystem of 1886.0 (lanl/friendlyNets), a genome-scale metabolic model of Streptomyces albidoflavus. It holds 12 reactions and 34 genes.
The model file names no subsystems; reactions are grouped by the subsystem or pathway that their identifiers have in BiGG, VMH, KEGG or MetaCyc, so a group may be only a fragment of its pathway.

- Octanoyl-CoA + FAD + H+ ⇌ (2E)-Octenoyl-CoA + FADH2 in the cytosol. Octanoyl-CoA:oxygen 2-oxidoreductase (EC 1.3.3.6, 1.3.99.-, 1.3.99.13), encoded by QXQ23373.1 or QXQ28091.1 or QXQ24773.1 or QXQ28139.1 or QXQ23918.1 or QXQ25787.1 or QXQ28292.1 or QXQ28360.1 or QXQ27950.1 or QXQ23308.1 or QXQ23655.1 or QXQ26814.1 or QXQ23309.1.
- NAD + (S)-3-Hydroxybutyryl-CoA ⇌ NADH + H+ + Acetoacetyl-CoA in the cytosol. (S)-3-Hydroxybutanoyl-CoA:NAD+ oxidoreductase (EC 1.1.1.211, 1.1.1.35), encoded by QXQ23816.1 or QXQ27894.1 or QXQ28294.1 or QXQ28542.1 or QXQ27251.1 or QXQ28144.1 or QXQ26622.1 or QXQ26623.1 or QXQ28428.1 or QXQ28308.1 or QXQ24057.1 or QXQ24901.1 or QXQ27894.1 or QXQ27063.1 or QXQ27323.1.
- 2 Acetyl-CoA ⇌ CoA + Acetoacetyl-CoA in the cytosol. Acetyl-CoA:acetyl-CoA C-acetyltransferase (EC 2.3.1.9), encoded by QXQ28293.1 or QXQ25341.1 or QXQ27265.1 or QXQ26783.1 or QXQ27895.1 or QXQ26783.1 or QXQ28293.1 or QXQ28364.1 or QXQ27265.1.
- FAD + H+ + Lauroyl-CoA ⇌ (2E)-Dodecenoyl-CoA + FADH2 in the cytosol. Lauroyl-CoA:(acceptor) 2,3-oxidoreductase (EC 1.3.3.6, 1.3.99.-, 1.3.99.13), encoded by QXQ23373.1 or QXQ28091.1 or QXQ24773.1 or QXQ28139.1 or QXQ23918.1 or QXQ25787.1 or QXQ28292.1 or QXQ28360.1 or QXQ27950.1 or QXQ23308.1 or QXQ23655.1 or QXQ26814.1 or QXQ23309.1.
- Decanoyl-CoA + FAD + H+ ⇌ FADH2 + (2E)-Decenoyl-CoA in the cytosol. Decanoyl-CoA:(acceptor) 2,3-oxidoreductase (EC 1.3.3.6, 1.3.99.-, 1.3.99.13), encoded by QXQ23373.1 or QXQ28091.1 or QXQ24773.1 or QXQ28139.1 or QXQ23918.1 or QXQ25787.1 or QXQ28292.1 or QXQ28360.1 or QXQ27950.1 or QXQ23308.1 or QXQ23655.1 or QXQ26814.1 or QXQ23309.1.
- Glutaryl-CoA + FAD + H+ → Crotonyl-CoA + CO2 + FADH2 in the cytosol. Glutaryl-CoA:(acceptor) 2,3-oxidoreductase (decarboxylating) (EC 1.3.99.7), encoded by QXQ28091.1 or QXQ24773.1 or QXQ28139.1 or QXQ23918.1 or QXQ25787.1 or QXQ28292.1 or QXQ28360.1 or QXQ27950.1 or QXQ23308.1 or QXQ24434.1.
- Crotonyl-CoA + FADH2 → Butyryl-CoA + FAD + H+ in the cytosol. Butanoyl-CoA:oxygen 2-oxidoreductase (EC 1.3.3.6, 1.3.8.1, 1.3.99.-), encoded by QXQ23373.1 or QXQ28091.1 or QXQ24773.1 or QXQ28139.1 or QXQ23918.1 or QXQ25787.1 or QXQ28292.1 or QXQ28360.1 or QXQ27950.1 or QXQ23308.1 or QXQ23655.1 or QXQ26814.1.
- (S)-3-Hydroxybutyryl-CoA ⇌ H2O + Crotonyl-CoA in the cytosol. (S)-3-Hydroxybutanoyl-CoA hydro-lyase (EC 4.2.1.-, 4.2.1.17, 4.2.1.55), encoded by QXQ26623.1 or QXQ28428.1 or QXQ28308.1 or QXQ24057.1 or QXQ24901.1 or QXQ27894.1 or QXQ27063.1 or QXQ27323.1.
- FAD + H+ + Myristoyl-CoA ⇌ (2E)-Tetradecenoyl-CoA + FADH2 in the cytosol. Tetradecanoyl-CoA:(acceptor) 2,3-oxidoreductase (EC 1.3.3.6, 1.3.99.-, 1.3.99.13), encoded by QXQ23373.1 or QXQ28091.1 or QXQ24773.1 or QXQ28139.1 or QXQ23918.1 or QXQ25787.1 or QXQ28292.1 or QXQ28360.1 or QXQ27950.1 or QXQ23308.1 or QXQ23309.1.
- (S)-3-Hydroxybutyryl-CoA ⇌ (R)-3-Hydroxybutanoyl-CoA in the cytosol. (S)-3-Hydroxybutanoyl-CoA 3-epimerase (EC 5.1.2.3), encoded by QXQ27894.1 or QXQ28294.1.
- FAD + H+ + Palmitoyl-CoA ⇌ FADH2 + (2E)-Hexadecenoyl-CoA in the cytosol. Palmitoyl-CoA:oxygen 2-oxidoreductase (EC 1.3.3.6, 1.3.8.9, 1.3.99.-), encoded by QXQ23373.1 or QXQ28091.1 or QXQ24773.1 or QXQ28139.1 or QXQ23918.1 or QXQ25787.1 or QXQ28292.1 or QXQ28360.1 or QXQ27950.1 or QXQ23308.1 or QXQ23655.1 or QXQ26814.1 or QXQ23309.1.
- FAD + H+ + Hexanoyl-CoA ⇌ (2E)-Hexenoyl-CoA + FADH2 in the cytosol. Hexanoyl-CoA:(acceptor) 2,3-oxidoreductase (EC 1.3.3.6, 1.3.8.1, 1.3.99.-), encoded by QXQ23373.1 or QXQ28091.1 or QXQ24773.1 or QXQ28139.1 or QXQ23918.1 or QXQ25787.1 or QXQ28292.1 or QXQ28360.1 or QXQ27950.1 or QXQ23308.1 or QXQ23655.1 or QXQ26814.1 or QXQ23309.1.

Genes: QXQ23373.1, QXQ28091.1, QXQ24773.1, QXQ28139.1, QXQ23918.1, QXQ25787.1, QXQ28292.1, QXQ28360.1, QXQ27950.1, QXQ23308.1, QXQ23655.1, QXQ26814.1, QXQ23309.1, QXQ23816.1, QXQ27894.1, QXQ28294.1, QXQ28542.1, QXQ27251.1, QXQ28144.1, QXQ26622.1, QXQ26623.1, QXQ28428.1, QXQ28308.1, QXQ24057.1, QXQ24901.1, QXQ27063.1, QXQ27323.1, QXQ28293.1, QXQ25341.1, QXQ27265.1, QXQ26783.1, QXQ27895.1, QXQ28364.1, QXQ24434.1